Glycerophospholipid Metabolism in an organism or community that the file does not name (part 2 of 2)
Subsystem of iPC815 (SBRG/bigg_models_data), a genome-scale metabolic model of an organism or community that the file does not name. It holds 205 reactions and 16 genes.

105. Lysophospholipase L2 (2-acylglycerophosphotidate; n-C18:1) (LPLIPAL2A181)
   2-octadec-11-enoyl-sn-glycerol 3-phosphate + H2O -> 2 H+ + octadecenoate (n-C18:1) + Glycerol 3-phosphate  (cytosol)
   Genes: YPO3830

106. 2-acyl-glycerophospho-ethanolamine acyltransferase (n-C18:1) (2AGPEAT181)
   2-Acyl-sn-glycero-3-phosphoethanolamine (n-C18:1) + octadecenoate (n-C18:1) + ATP -> phosphatidylethanolamine (dioctadec-11-enoyl; n-C18:1) + AMP + Diphosphate  (cytosol)
   Genes: YPO0793

107. 2-acyl-glycerophospho-glycerol acyltransferase (n-C18:1) (2AGPGAT181)
   2-Acyl-sn-glycero-3-phosphoglycerol (n-C18:1) + octadecenoate (n-C18:1) + ATP -> Diphosphate + AMP + Phosphatidylglycerol (dioctadec-11-enoyl; n-C18:1)  (cytosol)
   Genes: YPO0793

108. Lysophospholipase L2 (2-acylglycerophosphoethanolamine; n-C12:0) (LPLIPAL2E120)
   H2O + 2-Acyl-sn-glycero-3-phosphoethanolamine (n-C12:0) -> sn-Glycero-3-phosphoethanolamine + Dodecanoate (n-C12:0) + H+  (cytosol)
   Genes: YPO3830

109. Lysophospholipase L2 (2-acylglycerophosphoethanolamine; n-C14:0) (LPLIPAL2E140)
   2-Acyl-sn-glycero-3-phosphoethanolamine (n-C14:0) + H2O -> H+ + sn-Glycero-3-phosphoethanolamine + tetradecanoate (n-C14:0)  (cytosol)
   Genes: YPO3830

110. Lysophospholipase L2 (2-acylglycerophosphoethanolamine; n-C14:1) (LPLIPAL2E141)
   2-Acyl-sn-glycero-3-phosphoethanolamine (n-C14:1) + H2O -> tetradecenoate (n-C14:1) + sn-Glycero-3-phosphoethanolamine + H+  (cytosol)
   Genes: YPO3830

111. Lysophospholipase L2 (2-acylglycerophosphoethanolamine; n-C16:0) (LPLIPAL2E160), EC 3.1.1.5
   H2O + 2-Acyl-sn-glycero-3-phosphoethanolamine (n-C16:0) -> sn-Glycero-3-phosphoethanolamine + Hexadecanoate (n-C16:0) + H+  (cytosol)
   Genes: YPO3830

112. Lysophospholipase L2 (2-acylglycerophosphoethanolamine; n-C16:1) (LPLIPAL2E161)
   H2O + 2-Acyl-sn-glycero-3-phosphoethanolamine (n-C16:1) -> Hexadecenoate (n-C16:1) + H+ + sn-Glycero-3-phosphoethanolamine  (cytosol)
   Genes: YPO3830

113. Lysophospholipase L2 (2-acylglycerophosphoethanolamine; n-C18:0) (LPLIPAL2E180), EC 3.1.1.5
   2-Acyl-sn-glycero-3-phosphoethanolamine (n-C18:0) + H2O -> H+ + sn-Glycero-3-phosphoethanolamine + octadecanoate (n-C18:0)  (cytosol)
   Genes: YPO3830

114. Lysophospholipase L2 (2-acylglycerophosphoethanolamine; n-C18:1) (LPLIPAL2E181)
   H2O + 2-Acyl-sn-glycero-3-phosphoethanolamine (n-C18:1) -> octadecenoate (n-C18:1) + sn-Glycero-3-phosphoethanolamine + H+  (cytosol)
   Genes: YPO3830

115. Lysophospholipase L2 (2-acylglycerophosphoglycerol; n-C12:0) (LPLIPAL2G120)
   H2O + 2-Acyl-sn-glycero-3-phosphoglycerol (n-C12:0) -> Glycerophosphoglycerol + H+ + Dodecanoate (n-C12:0)  (cytosol)
   Genes: YPO3830

116. Lysophospholipase L2 (2-acylglycerophosphoglycerol; n-C14:0) (LPLIPAL2G140)
   H2O + 2-Acyl-sn-glycero-3-phosphoglycerol (n-C14:0) -> tetradecanoate (n-C14:0) + H+ + Glycerophosphoglycerol  (cytosol)
   Genes: YPO3830

117. Lysophospholipase L2 (2-acylglycerophosphoglycerol; n-C14:1) (LPLIPAL2G141)
   2-Acyl-sn-glycero-3-phosphoglycerol (n-C14:1) + H2O -> tetradecenoate (n-C14:1) + H+ + Glycerophosphoglycerol  (cytosol)
   Genes: YPO3830

118. Lysophospholipase L2 (2-acylglycerophosphoglycerol; n-C16:0) (LPLIPAL2G160)
   2-Acyl-sn-glycero-3-phosphoglycerol (n-C16:0) + H2O -> Glycerophosphoglycerol + H+ + Hexadecanoate (n-C16:0)  (cytosol)
   Genes: YPO3830

119. Lysophospholipase L2 (2-acylglycerophosphoglycerol; n-C16:1) (LPLIPAL2G161)
   2-Acyl-sn-glycero-3-phosphoglycerol (n-C16:1) + H2O -> Hexadecenoate (n-C16:1) + H+ + Glycerophosphoglycerol  (cytosol)
   Genes: YPO3830

120. Lysophospholipase L2 (2-acylglycerophosphoglycerol; n-C18:0) (LPLIPAL2G180)
   2-Acyl-sn-glycero-3-phosphoglycerol (n-C18:0) + H2O -> Glycerophosphoglycerol + octadecanoate (n-C18:0) + H+  (cytosol)
   Genes: YPO3830

121. Lysophospholipase L2 (2-acylglycerophosphoglycerol; n-C18:1) (LPLIPAL2G181)
   H2O + 2-Acyl-sn-glycero-3-phosphoglycerol (n-C18:1) -> Glycerophosphoglycerol + H+ + octadecenoate (n-C18:1)  (cytosol)
   Genes: YPO3830

122. Phosphatidate phosphatase (periplasmic; n-C12:0) (PAPA120pp)
   1;2-didodecanoyl-sn-glycerol 3-phosphate + H2O -> Phosphate + 1;2-Diacyl-sn-glycerol (didodecanoyl; n-C12:0)  (periplasm)
   Genes: YPO2223

123. Phosphatidate phosphatase (periplasmic; n-C14:0) (PAPA140pp)
   1;2-ditetradecanoyl-sn-glycerol 3-phosphate + H2O -> 1;2-Diacyl-sn-glycerol (ditetradecanoyl; n-C14:0) + Phosphate  (periplasm)
   Genes: YPO2223

124. Phosphatidate phosphatase (periplasmic; n-C14:1) (PAPA141pp)
   H2O + 1;2-ditetradec-7-enoyl-sn-glycerol 3-phosphate -> 1;2-Diacyl-sn-glycerol (ditetradec-7-enoyl; n-C14:1) + Phosphate  (periplasm)
   Genes: YPO2223

125. Phosphatidate phosphatase (periplasmic; n-C16:0) (PAPA160pp), EC 3.1.3.4
   H2O + 1;2-dihexadecanoyl-sn-glycerol 3-phosphate -> Phosphate + 1;2-Diacyl-sn-glycerol (dihexadecanoyl; n-C16:0)  (periplasm)
   Genes: YPO2223

126. Phosphatidate phosphatase (periplasmic; n-C16:1) (PAPA161pp)
   1;2-dihexadec-9-enoyl-sn-glycerol 3-phosphate + H2O -> 1;2-Diacyl-sn-glycerol (dihexadec-9-enoyl; n-C16:1) + Phosphate  (periplasm)
   Genes: YPO2223

127. Phosphatidate phosphatase (periplasmic; n-C18:0) (PAPA180pp)
   1;2-dioctadecanoyl-sn-glycerol 3-phosphate + H2O -> Phosphate + 1;2-Diacyl-sn-glycerol (dioctadecanoyl; n-C18:0)  (periplasm)
   Genes: YPO2223

128. Phosphatidate phosphatase (periplasmic; n-C18:1) (PAPA181pp)
   H2O + 1;2-dioctadec-11-enoyl-sn-glycerol 3-phosphate -> 1;2-Diacyl-sn-glycerol (dioctadec-11-enoyl; n-C18:1) + Phosphate  (periplasm)
   Genes: YPO2223

129. phosphatidylglycerol phosphate phosphatase (periplasm; n-C14:0) (PGPP120pp), EC 3.1.3.27
   Phosphatidylglycerophosphate (didodecanoyl; n-C12:0) + H2O -> Phosphate + Phosphatidylglycerol (didodecanoyl; n-C12:0)  (periplasm)
   Genes: (YPO2223) or (YPO3179)

130. cardiolipin synthase (periplasmic; n-C12:0) (CLPNS120pp)
   2 Phosphatidylglycerol (didodecanoyl; n-C12:0) <-> cardiolipin (tetradodecanoyl; n-C12:0) + Glycerol  (periplasm)
   Genes: YPO2188

131. cardiolipin synthase (periplasmic; n-C14:0) (CLPNS140pp)
   2 Phosphatidylglycerol (ditetradecanoyl; n-C14:0) <-> cardiolipin (tetratetradecanoyl; n-C14:0) + Glycerol  (periplasm)
   Genes: YPO2188

132. cardiolipin synthase (periplasmic; n-C14:1) (CLPNS141pp)
   2 Phosphatidylglycerol (ditetradec-7-enoyl; n-C14:1) <-> cardiolipin (tetratetradec-7-enoyl; n-C14:1) + Glycerol  (periplasm)
   Genes: YPO2188

133. cardiolipin synthase (periplasmic; n-C16:0) (CLPNS160pp)
   2 Phosphatidylglycerol (dihexadecanoyl; n-C16:0) <-> cardiolipin (tetrahexadecanoyl; n-C16:0) + Glycerol  (periplasm)
   Genes: YPO2188

134. cardiolipin synthase (periplasmic; n-C16:1) (CLPNS161pp)
   2 Phosphatidylglycerol (dihexadec-9-enoyl; n-C16:1) <-> Glycerol + cardiolipin (tetrahexadec-9-enoyl; n-C16:1)  (periplasm)
   Genes: YPO2188

135. cardiolipin synthase (periplasmic; n-C18:0) (CLPNS180pp)
   2 Phosphatidylglycerol (dioctadecanoyl; n-C18:0) <-> Glycerol + cardiolipin (tetraoctadecanoyl; n-C18:0)  (periplasm)
   Genes: YPO2188

136. cardiolipin synthase (periplasmic; n-C18:1) (CLPNS181pp)
   2 Phosphatidylglycerol (dioctadec-11-enoyl; n-C18:1) <-> cardiolipin (tetraoctadec-11-enoyl; n-C18:1) + Glycerol  (periplasm)
   Genes: YPO2188

137. Phospholipase A1 (phosphatidylglycerol; n-C12:0) (periplasm) (PLIPA1G120pp)
   Phosphatidylglycerol (didodecanoyl; n-C12:0) + H2O -> Dodecanoate (n-C12:0) + H+ + 2-Acyl-sn-glycero-3-phosphoglycerol (n-C12:0)  (periplasm)
   Genes: YPO3834

138. Phospholipase A2 (phosphatidylglycerol; n-C12:0) (periplasm) (PLIPA2G120pp)
   H2O + Phosphatidylglycerol (didodecanoyl; n-C12:0) -> H+ + Dodecanoate (n-C12:0) + 1-Acyl-sn-glycero-3-phosphoglycerol (n-C12:0)  (periplasm)
   Genes: YPO3834

139. Lysophospholipase L1 (2-acylglycerophosphoglycerol; n-C12:0) (periplasm) (LPLIPAL1G120pp)
   H2O + 1-Acyl-sn-glycero-3-phosphoglycerol (n-C12:0) -> Dodecanoate (n-C12:0) + H+ + Glycerophosphoglycerol  (periplasm)
   Genes: YPO3080

140. phosphatidylglycerol phosphate phosphatase (periplasm; n-C14:0) (PGPP140pp)
   Phosphatidylglycerophosphate (ditetradecanoyl; n-C14:0) + H2O -> Phosphate + Phosphatidylglycerol (ditetradecanoyl; n-C14:0)  (periplasm)
   Genes: (YPO2223) or (YPO3179)

141. Phospholipase A1 (phosphatidylglycerol; n-C14:0) (periplasm) (PLIPA1G140pp)
   H2O + Phosphatidylglycerol (ditetradecanoyl; n-C14:0) -> H+ + 2-Acyl-sn-glycero-3-phosphoglycerol (n-C14:0) + tetradecanoate (n-C14:0)  (periplasm)
   Genes: YPO3834

142. Phospholipase A2 (phosphatidylglycerol; n-C14:0) (periplasm) (PLIPA2G140pp)
   Phosphatidylglycerol (ditetradecanoyl; n-C14:0) + H2O -> tetradecanoate (n-C14:0) + 1-Acyl-sn-glycero-3-phosphoglycerol (n-C14:0) + H+  (periplasm)
   Genes: YPO3834

143. Lysophospholipase L1 (2-acylglycerophosphoglycerol; n-C14:0) (periplasm) (LPLIPAL1G140pp)
   1-Acyl-sn-glycero-3-phosphoglycerol (n-C14:0) + H2O -> tetradecanoate (n-C14:0) + H+ + Glycerophosphoglycerol  (periplasm)
   Genes: YPO3080

144. phosphatidylglycerol phosphate phosphatase (periplasm; n-C14:1) (PGPP141pp)
   Phosphatidylglycerophosphate (ditetradec-7-enoyl; n-C14:1) + H2O -> Phosphate + Phosphatidylglycerol (ditetradec-7-enoyl; n-C14:1)  (periplasm)
   Genes: (YPO3179) or (YPO2223)

145. Phospholipase A1 (phosphatidylglycerol; n-C14:1) (periplasm) (PLIPA1G141pp)
   Phosphatidylglycerol (ditetradec-7-enoyl; n-C14:1) + H2O -> tetradecenoate (n-C14:1) + H+ + 2-Acyl-sn-glycero-3-phosphoglycerol (n-C14:1)  (periplasm)
   Genes: YPO3834

146. Phospholipase A2 (phosphatidylglycerol; n-C14:1) (periplasm) (PLIPA2G141pp)
   Phosphatidylglycerol (ditetradec-7-enoyl; n-C14:1) + H2O -> H+ + tetradecenoate (n-C14:1) + 1-Acyl-sn-glycero-3-phosphoglycerol (n-C14:1)  (periplasm)
   Genes: YPO3834

147. Lysophospholipase L1 (2-acylglycerophosphoglycerol; n-C14:1) (periplasm) (LPLIPAL1G141pp)
   H2O + 1-Acyl-sn-glycero-3-phosphoglycerol (n-C14:1) -> tetradecenoate (n-C14:1) + H+ + Glycerophosphoglycerol  (periplasm)
   Genes: YPO3080

148. phosphatidylglycerol phosphate phosphatase (periplasm; n-C16:0) (PGPP160pp), EC 3.1.3.27
   H2O + Phosphatidylglycerophosphate (dihexadecanoyl; n-C16:0) -> Phosphatidylglycerol (dihexadecanoyl; n-C16:0) + Phosphate  (periplasm)
   Genes: (YPO3179) or (YPO2223)

149. Phospholipase A1 (phosphatidylglycerol; n-C16:0) (periplasm) (PLIPA1G160pp)
   H2O + Phosphatidylglycerol (dihexadecanoyl; n-C16:0) -> Hexadecanoate (n-C16:0) + 2-Acyl-sn-glycero-3-phosphoglycerol (n-C16:0) + H+  (periplasm)
   Genes: YPO3834

150. Phospholipase A2 (phosphatidylglycerol; n-C16:0) (periplasm) (PLIPA2G160pp)
   Phosphatidylglycerol (dihexadecanoyl; n-C16:0) + H2O -> Hexadecanoate (n-C16:0) + 1-Acyl-sn-glycero-3-phosphoglycerol (n-C16:0) + H+  (periplasm)
   Genes: YPO3834

151. Lysophospholipase L1 (2-acylglycerophosphoglycerol; n-C16:0) (periplasm) (LPLIPAL1G160pp)
   H2O + 1-Acyl-sn-glycero-3-phosphoglycerol (n-C16:0) -> H+ + Glycerophosphoglycerol + Hexadecanoate (n-C16:0)  (periplasm)
   Genes: YPO3080

152. phosphatidylglycerol phosphate phosphatase (periplasm; n-C16:1) (PGPP161pp), EC 3.1.3.27
   H2O + Phosphatidylglycerophosphate (dihexadec-9-enoyl; n-C16:1) -> Phosphatidylglycerol (dihexadec-9-enoyl; n-C16:1) + Phosphate  (periplasm)
   Genes: (YPO2223) or (YPO3179)

153. Phospholipase A1 (phosphatidylglycerol; n-C16:1) (periplasm) (PLIPA1G161pp)
   Phosphatidylglycerol (dihexadec-9-enoyl; n-C16:1) + H2O -> Hexadecenoate (n-C16:1) + H+ + 2-Acyl-sn-glycero-3-phosphoglycerol (n-C16:1)  (periplasm)
   Genes: YPO3834

154. Phospholipase A2 (phosphatidylglycerol; n-C16:1) (periplasm) (PLIPA2G161pp)
   Phosphatidylglycerol (dihexadec-9-enoyl; n-C16:1) + H2O -> Hexadecenoate (n-C16:1) + H+ + 1-Acyl-sn-glycero-3-phosphoglycerol (n-C16:1)  (periplasm)
   Genes: YPO3834

155. Lysophospholipase L1 (2-acylglycerophosphoglycerol; n-C16:1) (periplasm) (LPLIPAL1G161pp)
   1-Acyl-sn-glycero-3-phosphoglycerol (n-C16:1) + H2O -> Hexadecenoate (n-C16:1) + H+ + Glycerophosphoglycerol  (periplasm)
   Genes: YPO3080

156. phosphatidylglycerol phosphate phosphatase (periplasm; n-C18:0) (PGPP180pp), EC 3.1.3.27
   Phosphatidylglycerophosphate (dioctadecanoyl; n-C18:0) + H2O -> Phosphatidylglycerol (dioctadecanoyl; n-C18:0) + Phosphate  (periplasm)
   Genes: (YPO2223) or (YPO3179)

157. Phospholipase A1 (phosphatidylglycerol; n-C18:0) (periplasm) (PLIPA1G180pp)
   H2O + Phosphatidylglycerol (dioctadecanoyl; n-C18:0) -> H+ + octadecanoate (n-C18:0) + 2-Acyl-sn-glycero-3-phosphoglycerol (n-C18:0)  (periplasm)
   Genes: YPO3834

158. Phospholipase A2 (phosphatidylglycerol; n-C18:0) (periplasm) (PLIPA2G180pp)
   H2O + Phosphatidylglycerol (dioctadecanoyl; n-C18:0) -> H+ + 1-Acyl-sn-glycero-3-phosphoglycerol (n-C18:0) + octadecanoate (n-C18:0)  (periplasm)
   Genes: YPO3834

159. Lysophospholipase L1 (2-acylglycerophosphoglycerol; n-C18:0) (periplasm) (LPLIPAL1G180pp)
   H2O + 1-Acyl-sn-glycero-3-phosphoglycerol (n-C18:0) -> H+ + octadecanoate (n-C18:0) + Glycerophosphoglycerol  (periplasm)
   Genes: YPO3080

160. phosphatidylglycerol phosphate phosphatase (periplasm; n-C18:1) (PGPP181pp), EC 3.1.3.27
   Phosphatidylglycerophosphate (dioctadec-11-enoyl; n-C18:1) + H2O -> Phosphatidylglycerol (dioctadec-11-enoyl; n-C18:1) + Phosphate  (periplasm)
   Genes: (YPO3179) or (YPO2223)

161. Phospholipase A1 (phosphatidylglycerol; n-C18:1) (periplasm) (PLIPA1G181pp)
   H2O + Phosphatidylglycerol (dioctadec-11-enoyl; n-C18:1) -> H+ + octadecenoate (n-C18:1) + 2-Acyl-sn-glycero-3-phosphoglycerol (n-C18:1)  (periplasm)
   Genes: YPO3834

162. Phospholipase A2 (phosphatidylglycerol; n-C18:1) (periplasm) (PLIPA2G181pp)
   H2O + Phosphatidylglycerol (dioctadec-11-enoyl; n-C18:1) -> H+ + 1-Acyl-sn-glycero-3-phosphoglycerol (n-C18:1) + octadecenoate (n-C18:1)  (periplasm)
   Genes: YPO3834

163. Lysophospholipase L1 (2-acylglycerophosphoglycerol; n-C18:1) (periplasm) (LPLIPAL1G181pp)
   H2O + 1-Acyl-sn-glycero-3-phosphoglycerol (n-C18:1) -> H+ + Glycerophosphoglycerol + octadecenoate (n-C18:1)  (periplasm)
   Genes: YPO3080

164. Phospholipase A1 (phosphatidate; n-C12:0) (periplasm) (PLIPA1A120pp), EC 3.1.1.32
   1;2-didodecanoyl-sn-glycerol 3-phosphate + H2O -> Dodecanoate (n-C12:0) + 2-dodecanoyl-sn-glycerol 3-phosphate  (periplasm)
   Genes: YPO3834

165. Phospholipase A1 (phosphatidate; n-C14:0) (periplasm) (PLIPA1A140pp), EC 3.1.1.32
   1;2-ditetradecanoyl-sn-glycerol 3-phosphate + H2O -> tetradecanoate (n-C14:0) + 2-tetradecanoyl-sn-glycerol 3-phosphate  (periplasm)
   Genes: YPO3834

166. Phospholipase A1 (phosphatidate; n-C14:1) (periplasm) (PLIPA1A141pp), EC 3.1.1.32
   1;2-ditetradec-7-enoyl-sn-glycerol 3-phosphate + H2O -> 2-tetradec-7-enoyl-sn-glycerol 3-phosphate + tetradecenoate (n-C14:1)  (periplasm)
   Genes: YPO3834

167. Phospholipase A1 (phosphatidate; n-C16:0) (periplasm) (PLIPA1A160pp), EC 3.1.1.32
   1;2-dihexadecanoyl-sn-glycerol 3-phosphate + H2O -> Hexadecanoate (n-C16:0) + 2-hexadecanoyl-sn-glycerol 3-phosphate  (periplasm)
   Genes: YPO3834

168. Phospholipase A1 (phosphatidate; n-C16:1) (periplasm) (PLIPA1A161pp)
   1;2-dihexadec-9-enoyl-sn-glycerol 3-phosphate + H2O -> 2-hexadec-9-enoyl-sn-glycerol 3-phosphate + Hexadecenoate (n-C16:1)  (periplasm)
   Genes: YPO3834

169. Phospholipase A1 (phosphatidate; n-C18:0) (periplasm) (PLIPA1A180pp), EC 3.1.1.32
   1;2-dioctadecanoyl-sn-glycerol 3-phosphate + H2O -> 2-octadecanoyl-sn-glycerol 3-phosphate + octadecanoate (n-C18:0)  (periplasm)
   Genes: YPO3834

170. Phospholipase A1 (phosphatidate; n-C18:1) (periplasm) (PLIPA1A181pp)
   1;2-dioctadec-11-enoyl-sn-glycerol 3-phosphate + H2O -> octadecenoate (n-C18:1) + 2-octadec-11-enoyl-sn-glycerol 3-phosphate  (periplasm)
   Genes: YPO3834

171. Phospholipase A1 (phosphatidylethanolamine; n-C12:0) (periplasm) (PLIPA1E120pp)
   phosphatidylethanolamine (didodecanoyl; n-C12:0) + H2O -> Dodecanoate (n-C12:0) + H+ + 2-Acyl-sn-glycero-3-phosphoethanolamine (n-C12:0)  (periplasm)
   Genes: YPO3834

172. Phospholipase A1 (phosphatidylethanolamine; n-C14:0) (periplasm) (PLIPA1E140pp)
   phosphatidylethanolamine (ditetradecanoyl; n-C14:0) + H2O -> 2-Acyl-sn-glycero-3-phosphoethanolamine (n-C14:0) + tetradecanoate (n-C14:0) + H+  (periplasm)
   Genes: YPO3834

173. Phospholipase A1 (phosphatidylethanolamine; n-C14:1) (periplasm) (PLIPA1E141pp)
   H2O + phosphatidylethanolamine (ditetradec-7-enoyl; n-C14:1) -> 2-Acyl-sn-glycero-3-phosphoethanolamine (n-C14:1) + H+ + tetradecenoate (n-C14:1)  (periplasm)
   Genes: YPO3834

174. Phospholipase A1 (phosphatidylethanolamine; n-C16:0) (periplasm) (PLIPA1E160pp), EC 3.1.1.32
   H2O + phosphatidylethanolamine (dihexadecanoyl; n-C16:0) -> H+ + Hexadecanoate (n-C16:0) + 2-Acyl-sn-glycero-3-phosphoethanolamine (n-C16:0)  (periplasm)
   Genes: YPO3834

175. Phospholipase A1 (phosphatidylethanolamine; n-C16:1) (periplasm) (PLIPA1E161pp)
   H2O + phosphatidylethanolamine (dihexadec-9enoyl; n-C16:1) -> Hexadecenoate (n-C16:1) + H+ + 2-Acyl-sn-glycero-3-phosphoethanolamine (n-C16:1)  (periplasm)
   Genes: YPO3834

176. Phospholipase A1 (phosphatidylethanolamine; n-C18:0) (periplasm) (PLIPA1E180pp), EC 3.1.1.32
   phosphatidylethanolamine (dioctadecanoyl; n-C18:0) + H2O -> H+ + 2-Acyl-sn-glycero-3-phosphoethanolamine (n-C18:0) + octadecanoate (n-C18:0)  (periplasm)
   Genes: YPO3834

177. Phospholipase A1 (phosphatidylethanolamine; n-C18:1) (periplasm) (PLIPA1E181pp)
   H2O + phosphatidylethanolamine (dioctadec-11-enoyl; n-C18:1) -> H+ + octadecenoate (n-C18:1) + 2-Acyl-sn-glycero-3-phosphoethanolamine (n-C18:1)  (periplasm)
   Genes: YPO3834

178. Phospholipase A2 (phosphatidate; n-C12:0) (periplasm) (PLIPA2A120pp), EC 3.1.1.4
   1;2-didodecanoyl-sn-glycerol 3-phosphate + H2O -> H+ + Dodecanoate (n-C12:0) + 1-dodecanoyl-sn-glycerol 3-phosphate  (periplasm)
   Genes: YPO3834

179. Lysophospholipase L1 (2-acylglycerophosphotidate; n-C12:0) (periplasm) (LPLIPAL1A120pp), EC 3.1.1.5
   H2O + 1-dodecanoyl-sn-glycerol 3-phosphate -> H+ + Dodecanoate (n-C12:0) + Glycerol 3-phosphate  (periplasm)
   Genes: YPO3080

180. Phospholipase A2 (phosphatidate; n-C14:0) (periplasm) (PLIPA2A140pp), EC 3.1.1.4
   H2O + 1;2-ditetradecanoyl-sn-glycerol 3-phosphate -> tetradecanoate (n-C14:0) + 1-tetradecanoyl-sn-glycerol 3-phosphate + H+  (periplasm)
   Genes: YPO3834

181. Lysophospholipase L1 (2-acylglycerophosphotidate; n-C14:0) (periplasm) (LPLIPAL1A140pp), EC 3.1.1.5
   1-tetradecanoyl-sn-glycerol 3-phosphate + H2O -> tetradecanoate (n-C14:0) + H+ + Glycerol 3-phosphate  (periplasm)
   Genes: YPO3080

182. Phospholipase A2 (phosphatidate; n-C14:1) (periplasm) (PLIPA2A141pp), EC 3.1.1.4
   H2O + 1;2-ditetradec-7-enoyl-sn-glycerol 3-phosphate -> 1-tetradec-7-enoyl-sn-glycerol 3-phosphate + H+ + tetradecenoate (n-C14:1)  (periplasm)
   Genes: YPO3834

183. Lysophospholipase L1 (2-acylglycerophosphotidate; n-C14:1) (periplasm) (LPLIPAL1A141pp), EC 3.1.1.5
   H2O + 1-tetradec-7-enoyl-sn-glycerol 3-phosphate -> H+ + tetradecenoate (n-C14:1) + Glycerol 3-phosphate  (periplasm)
   Genes: YPO3080

184. Phospholipase A2 (phosphatidate; n-C16:0) (periplasm) (PLIPA2A160pp), EC 3.1.1.4
   H2O + 1;2-dihexadecanoyl-sn-glycerol 3-phosphate -> Hexadecanoate (n-C16:0) + H+ + 1-hexadecanoyl-sn-glycerol 3-phosphate  (periplasm)
   Genes: YPO3834

185. Lysophospholipase L1 (2-acylglycerophosphotidate; n-C16:0) (periplasm) (LPLIPAL1A160pp), EC 3.1.1.5
   1-hexadecanoyl-sn-glycerol 3-phosphate + H2O -> Hexadecanoate (n-C16:0) + Glycerol 3-phosphate + H+  (periplasm)
   Genes: YPO3080

186. Phospholipase A2 (phosphatidate; n-C16:1) (periplasm) (PLIPA2A161pp)
   1;2-dihexadec-9-enoyl-sn-glycerol 3-phosphate + H2O -> H+ + 1-hexadec-9-enoyl-sn-glycerol 3-phosphate + Hexadecenoate (n-C16:1)  (periplasm)
   Genes: YPO3834

187. Lysophospholipase L1 (2-acylglycerophosphotidate; n-C16:1) (periplasm) (LPLIPAL1A161pp)
   1-hexadec-9-enoyl-sn-glycerol 3-phosphate + H2O -> H+ + Glycerol 3-phosphate + Hexadecenoate (n-C16:1)  (periplasm)
   Genes: YPO3080

188. Phospholipase A2 (phosphatidate; n-C18:0) (periplasm) (PLIPA2A180pp), EC 3.1.1.4
   H2O + 1;2-dioctadecanoyl-sn-glycerol 3-phosphate -> 1-octadecanoyl-sn-glycerol 3-phosphate + octadecanoate (n-C18:0) + H+  (periplasm)
   Genes: YPO3834

189. Lysophospholipase L1 (2-acylglycerophosphotidate; n-C18:0) (periplasm) (LPLIPAL1A180pp), EC 3.1.1.5
   1-octadecanoyl-sn-glycerol 3-phosphate + H2O -> H+ + Glycerol 3-phosphate + octadecanoate (n-C18:0)  (periplasm)
   Genes: YPO3080

190. Phospholipase A2 (phosphatidate; n-C18:1) (periplasm) (PLIPA2A181pp)
   H2O + 1;2-dioctadec-11-enoyl-sn-glycerol 3-phosphate -> 1-octadec-11-enoyl-sn-glycerol 3-phosphate + octadecenoate (n-C18:1) + H+  (periplasm)
   Genes: YPO3834

191. Lysophospholipase L1 (2-acylglycerophosphotidate; n-C18:1) (periplasm) (LPLIPAL1A181pp)
   1-octadec-11-enoyl-sn-glycerol 3-phosphate + H2O -> Glycerol 3-phosphate + H+ + octadecenoate (n-C18:1)  (periplasm)
   Genes: YPO3080

192. Phospholipase A2 (phosphatidylethanolamine; n-C12:0) (periplasm) (PLIPA2E120pp)
   H2O + phosphatidylethanolamine (didodecanoyl; n-C12:0) -> 1-Acyl-sn-glycero-3-phosphoethanolamine (n-C12:0) + Dodecanoate (n-C12:0) + H+  (periplasm)
   Genes: YPO3834

193. Lysophospholipase L1 (2-acylglycerophosphoethanolamine; n-C12:0) (periplasm) (LPLIPAL1E120pp)
   H2O + 1-Acyl-sn-glycero-3-phosphoethanolamine (n-C12:0) -> Dodecanoate (n-C12:0) + sn-Glycero-3-phosphoethanolamine + H+  (periplasm)
   Genes: YPO3080

194. Phospholipase A2 (phosphatidylethanolamine; n-C14:0) (periplasm) (PLIPA2E140pp)
   H2O + phosphatidylethanolamine (ditetradecanoyl; n-C14:0) -> 1-Acyl-sn-glycero-3-phosphoethanolamine (n-C14:0) + tetradecanoate (n-C14:0) + H+  (periplasm)
   Genes: YPO3834

195. Lysophospholipase L1 (2-acylglycerophosphoethanolamine; n-C14:0) (periplasm) (LPLIPAL1E140pp)
   H2O + 1-Acyl-sn-glycero-3-phosphoethanolamine (n-C14:0) -> H+ + tetradecanoate (n-C14:0) + sn-Glycero-3-phosphoethanolamine  (periplasm)
   Genes: YPO3080

196. Phospholipase A2 (phosphatidylethanolamine; n-C14:1) (periplasm) (PLIPA2E141pp)
   H2O + phosphatidylethanolamine (ditetradec-7-enoyl; n-C14:1) -> H+ + tetradecenoate (n-C14:1) + 1-Acyl-sn-glycero-3-phosphoethanolamine (n-C14:1)  (periplasm)
   Genes: YPO3834

197. Lysophospholipase L1 (2-acylglycerophosphoethanolamine; n-C14:1) (periplasm) (LPLIPAL1E141pp)
   H2O + 1-Acyl-sn-glycero-3-phosphoethanolamine (n-C14:1) -> tetradecenoate (n-C14:1) + H+ + sn-Glycero-3-phosphoethanolamine  (periplasm)
   Genes: YPO3080

198. Phospholipase A2 (phosphatidylethanolamine; n-C16:0) (periplasm) (PLIPA2E160pp)
   H2O + phosphatidylethanolamine (dihexadecanoyl; n-C16:0) -> Hexadecanoate (n-C16:0) + 1-Acyl-sn-glycero-3-phosphoethanolamine (n-C16:0) + H+  (periplasm)
   Genes: YPO3834

199. Lysophospholipase L1 (2-acylglycerophosphoethanolamine; n-C16:0) (periplasm) (LPLIPAL1E160pp)
   H2O + 1-Acyl-sn-glycero-3-phosphoethanolamine (n-C16:0) -> H+ + Hexadecanoate (n-C16:0) + sn-Glycero-3-phosphoethanolamine  (periplasm)
   Genes: YPO3080

200. Phospholipase A2 (phosphatidylethanolamine; n-C16:1) (periplasm) (PLIPA2E161pp)
   phosphatidylethanolamine (dihexadec-9enoyl; n-C16:1) + H2O -> Hexadecenoate (n-C16:1) + H+ + 1-Acyl-sn-glycero-3-phosphoethanolamine (n-C16:1)  (periplasm)
   Genes: YPO3834

201. Lysophospholipase L1 (2-acylglycerophosphoethanolamine; n-C16:1) (periplasm) (LPLIPAL1E161pp)
   1-Acyl-sn-glycero-3-phosphoethanolamine (n-C16:1) + H2O -> Hexadecenoate (n-C16:1) + H+ + sn-Glycero-3-phosphoethanolamine  (periplasm)
   Genes: YPO3080

202. Phospholipase A2 (phosphatidylethanolamine; n-C18:0) (periplasm) (PLIPA2E180pp)
   H2O + phosphatidylethanolamine (dioctadecanoyl; n-C18:0) -> H+ + 1-Acyl-sn-glycero-3-phosphoethanolamine (n-C18:0) + octadecanoate (n-C18:0)  (periplasm)
   Genes: YPO3834

203. Lysophospholipase L1 (2-acylglycerophosphoethanolamine; n-C18:0) (periplasm) (LPLIPAL1E180pp)
   1-Acyl-sn-glycero-3-phosphoethanolamine (n-C18:0) + H2O -> H+ + octadecanoate (n-C18:0) + sn-Glycero-3-phosphoethanolamine  (periplasm)
   Genes: YPO3080

204. Phospholipase A2 (phosphatidylethanolamine; n-C18:1) (periplasm) (PLIPA2E181pp)
   H2O + phosphatidylethanolamine (dioctadec-11-enoyl; n-C18:1) -> H+ + 1-Acyl-sn-glycero-3-phosphoethanolamine (n-C18:1) + octadecenoate (n-C18:1)  (periplasm)
   Genes: YPO3834

205. Lysophospholipase L1 (2-acylglycerophosphoethanolamine; n-C18:1) (periplasm) (LPLIPAL1E181pp)
   H2O + 1-Acyl-sn-glycero-3-phosphoethanolamine (n-C18:1) -> H+ + octadecenoate (n-C18:1) + sn-Glycero-3-phosphoethanolamine  (periplasm)
   Genes: YPO3080